Cardiolipin Biosynthesis CL(a-13:0/i-16:0/i-17:0/a-15:0)[rac] (PW601213)

Organism: Bos taurus
Category: Metabolic
Propagated by homology from PW455968

Description:
Cardiolipin (CL) is an important component of the inner mitochondrial membrane where it constitutes about 20% of the total lipid composition. It is essential for the optimal function of numerous enzymes that are involved in mitochondrial energy metabolism (Wikipedia). Cardiolipin biosynthesis occurs mainly in the mitochondria, but there also exists an alternative synthesis route for CDP-diacylglycerol that takes place in the endoplasmic reticulum. This second route may supplement this pathway. All membrane-localized enzymes are coloured dark green in the image. First, dihydroxyacetone phosphate (or glycerone phosphate) from glycolysis is used by the cytosolic enzyme glycerol-3-phosphate dehydrogenase [NAD(+)] to synthesize sn-glycerol 3-phosphate. Second, the mitochondrial outer membrane enzyme glycerol-3-phosphate acyltransferase esterifies an acyl-group to the sn-1 position of sn-glycerol 3-phosphate to form 1-acyl-sn-glycerol 3-phosphate (lysophosphatidic acid or LPA). Third, the enzyme 1-acyl-sn-glycerol-3-phosphate acyltransferase converts LPA into phosphatidic acid (PA or 1,2-diacyl-sn-glycerol 3-phosphate) by esterifying an acyl-group to the sn-2 position of the glycerol backbone. PA is then transferred to the inner mitochondrial membrane to continue cardiolipin synthesis. Fourth, magnesium-dependent phosphatidate cytidylyltransferase catalyzes the conversion of PA into CDP-diacylglycerol. Fifth, CDP-diacylglycerol--glycerol-3-phosphate 3-phosphatidyltransferase synthesizes phosphatidylglycerophosphate (PGP). Sixth, phosphatidylglycerophosphatase and protein-tyrosine phosphatase dephosphorylates PGP to form phosphatidylglycerol (PG). Last, cardiolipin synthase catalyzes the synthesis of cardiolipin by transferring a phosphatidyl group from a second CDP-diacylglycerol to PG. It requires a divalent metal cation cofactor.

Reactions among these elements:
1. Dihydroxyacetone phosphate + NADH => Glycerol 3-phosphate + NAD; enzyme: Glycerol-3-phosphate dehydrogenase [NAD(+)], cytoplasmic (GPD1)
2. Anteisotridecanoyl-CoA + Glycerol 3-phosphate => Coenzyme A + LysoPA(a-13:0/0:0); enzyme: Glycerol-3-phosphate acyltransferase
3. LysoPA(a-13:0/0:0) + Isohexadecanoyl-CoA => PA(a-13:0/i-16:0) + Coenzyme A; enzyme: 1-Acyl-sn-glycerol-3-phosphate acyltransferase epsilon
4. Cytidine triphosphate + PA(a-13:0/i-16:0) => Pyrophosphate + CDP-DG(a-13:0/i-16:0); enzyme: Phosphatidate cytidylyltransferase 2
5. CDP-DG(a-13:0/i-16:0) + Glycerol 3-phosphate => PGP(a-13:0/i-16:0) + Cytidine monophosphate; enzyme: CDP-diacylglycerol--glycerol-3-phosphate 3-phosphatidyltransferase, mitochondrial

Proteins:
Glycerol-3-phosphate dehydrogenase [NAD(+)], cytoplasmic (GPD1, Q5EA88); Glycerol-3-phosphate dehydrogenase [NAD(+)], cytoplasmic (GPD1, Q2HJE6); Phosphatidate cytidylyltransferase 2 (CDS2, A0JNC1); CDP-diacylglycerol--glycerol-3-phosphate 3-phosphatidyltransferase, mitochondrial (PGS1, Q2KJ28); Glycerol-3-phosphate acyltransferase; 1-Acyl-sn-glycerol-3-phosphate acyltransferase epsilon; Phosphatidylglycerophosphatase and protein-tyrosine phosphatase 1; Cardiolipin synthase

Genes in the diagram:
GPAM, AGPAT4, PTPMT1, CRLS1

Metabolites:
Anteisotridecanoyl-CoA; CDP-DG(a-13:0/i-16:0); CDP-DG(i-17:0/a-15:0); Coenzyme A; Cytidine monophosphate; Cytidine triphosphate; Dihydroxyacetone phosphate; Glycerol 3-phosphate; Hydrogen Ion; Isohexadecanoyl-CoA; LysoPA(a-13:0/0:0); NAD; NADH; PA(a-13:0/i-16:0); PG(16:0/16:0); PGP(a-13:0/i-16:0); Phosphate; Pyrophosphate; Water